Generated from BioCyc Pathway/Genome Database (bernardnguyen/RetSynth): PWY-7526, PWY-7537
Organism: an organism or community that the file does not name
4 reactions and 4 genes.

reaction | equation | compartment | EC | gene rule | PMID
RXN-14414 | fumitremorgin C + 2 NADPH + 2 H+ + 2 oxygen => 12alpha,13alpha-dihydroxyfumitremorgin C + 2 NADP+ + 2 H2O | CCO-CYTOSOL | 1.14.13.177 | G-34475 | -
RXN-14420: dimethylallyl-diphosphate:12alpha,13alpha-dihydroxyfumitremorgin C dimethylallyl-N-1-transferase | dimethylallyl diphosphate + 12alpha,13alpha-dihydroxyfumitremorgin C => diphosphate + fumitremorgin B | CCO-CYTOSOL | 2.5.1.110 | G-34477 | -
RXN-14407 | fumitremorgin B + 2-oxoglutarate + 2 oxygen + a reduced electron acceptor => verruculogen + succinate + CO2 + H2O + an oxidized electron acceptor | CCO-CYTOSOL | 1.14.11.38 | G-34478 | -
RXN-14421: dimethylallyl-diphosphate:verruculogen dimethylallyl-O-transferase | verruculogen + dimethylallyl diphosphate => diphosphate + fumitremorgin A | CCO-CYTOSOL | 2.5.1.107 | G-34481 | -

Genes: G-34481, G-34478, G-34475, G-34477